One subsystem of KBase model GCF_000024345.1, a genome-scale metabolic model of Kribbella flavida DSM 17836: 16 reactions and 27 genes.
The model file names no subsystems; reactions are grouped by the subsystem or pathway that their identifiers have in BiGG, VMH, KEGG or MetaCyc, so a group may be only a fragment of its pathway.

reaction | equation | compartment | EC | gene rule | PMID
5-Amino-2-oxopentanoate:2-oxoglutarate aminotransferase | 2-Oxoglutarate + L-histidinol-phosphate ⇌ L-Glutamate + imidazole acetol-phosphate | cytosol | 2.6.1.9 | KFLA_RS14460 and KFLA_RS34155 | -
N-Formyl-L-glutamate amidohydrolase | H2O + N-Formyl-L-glutamate ⇌ L-Glutamate + Formate | cytosol | 3.5.1.68 | KFLA_RS05810 or KFLA_RS33655 | -
1-(5-phospho-D-ribosyl)-ATP:diphosphate phospho-alpha-D-ribosyl-transferase | ATP + PRPP → PPi + H+ + Phosphoribosyl-ATP | cytosol | 2.4.2.17 | KFLA_RS27155 | -
Phosphoribosyl-ATP pyrophosphohydrolase | H2O + Phosphoribosyl-ATP → PPi + 2 H+ + Phosphoribosyl-AMP | cytosol | 3.6.1.31 | KFLA_RS15160 and KFLA_RS27160 | -
1-(5-phospho-D-ribosyl)-AMP 1,6-hydrolase | H2O + Phosphoribosyl-AMP ⇌ phosphoribosylformiminoaicar-phosphate | cytosol | 3.5.4.19 | KFLA_RS15160 and KFLA_RS27160 | -
N-(5'-Phospho-D-ribosylformimino)-5-amino-1- (5''-phospho-D-ribosyl)-4-imidazolecarboxamide ketol-isomerase | H+ + phosphoribosylformiminoaicar-phosphate ⇌ phosphoribulosylformimino-AICAR-phosphate | cytosol | 5.3.1.16 | KFLA_RS15040 | -
Imidazole-glycerol-3-phosphate synthase | L-Glutamine + phosphoribulosylformimino-AICAR-phosphate → L-Glutamate + 2 H+ + D-erythro-imidazol-glycerol-phosphate + AICAR | cytosol | 2.4.2.-, 4.1.3.-, 4.3.2.10 | KFLA_RS15065 and KFLA_RS14470 | -
D-erythro-1-(Imidazol-4-yl)glycerol 3-phosphate hydro-lyase | D-erythro-imidazol-glycerol-phosphate → H2O + imidazole acetol-phosphate | cytosol | 4.2.1.19 | KFLA_RS14465 | -
L-Histidinol-phosphate phosphohydrolase | H2O + L-histidinol-phosphate → Phosphate + L-Histidinol | cytosol | 3.1.3.15 | (KFLA_RS35430 and KFLA_RS25920) or KFLA_RS03345 | -
L-Histidinol:NAD+ oxidoreductase | NAD + L-Histidinol ⇌ NADH + H+ + L-Histidinal | cytosol | 1.1.1.23 | KFLA_RS14455 | -
L-Histidinal:NAD+ oxidoreductase | H2O + NAD + L-Histidinal → NADH + 2 H+ + L-Histidine | cytosol | 1.1.1.23 | KFLA_RS14455 | -
L-histidine ammonia-lyase (urocanate-forming) | L-Histidine → NH3 + Urocanate | cytosol | 4.3.1.3 | KFLA_RS04360 and KFLA_RS33685 and KFLA_RS33725 | -
4,5-Dihydro-4-oxo-5-imidazolepropanoate hydro-lyase | H+ + 4-Imidazolone-5-propanoate ⇌ H2O + Urocanate | cytosol | 4.2.1.49 | KFLA_RS33680 | -
4-imidazolone-5-propanoate amidohydrolase | H2O + H+ + 4-Imidazolone-5-propanoate → N-Formimino-L-glutamate | cytosol | 3.5.2.7 | KFLA_RS33645 | -
N-Formimino-L-glutamate iminohydrolase | H2O + N-Formimino-L-glutamate ⇌ NH3 + N-Formyl-L-glutamate | cytosol | 3.5.3.13 | KFLA_RS33650 | -
Imidazole acetaldehyde:NAD+ oxidoreductase | H2O + NAD + Imidazole acetaldehyde → NADH + 2 H+ + 4-Imidazoleacetate | cytosol | 1.2.1.3 | KFLA_RS06835 and KFLA_RS23045 and KFLA_RS29880 and KFLA_RS06840 and KFLA_RS33830 and KFLA_RS20745 | -

Subsystem: Histidine metabolism